One subsystem of Gut microbiome atlas model msp_0578, a genome-scale metabolic model of [Clostridium] sp. CAG:269 (metagenomic species pangenome msp_0578): 13 reactions.
The model file names no subsystems; reactions are grouped by the subsystem or pathway that their identifiers have in BiGG, VMH, KEGG or MetaCyc, so a group may be only a fragment of its pathway.

reaction | equation | compartment | EC | gene rule | PMID
Hexosaminidase | H2O + Chitobiose => 2 N-Acetyl-D-glucosamine | cytosol | 3.2.1.52 | - | -
D-Glucosamine 1-phosphate 1,6-phosphomutase | D-Glucosamine1-phosphate <=> D-Glucosamine phosphate | cytosol | 5.4.2.10, 5.4.2.2 | - | -
N-Acetylneuraminate 9-phosphate pyruvate-lyase | H2O + Phosphoenolpyruvate + N-Acetylmannosamine 6-phosphate => Phosphate + H+ + N-Acetylneuraminate 9-phosphate | cytosol | 2.5.1.56, 2.5.1.57 | - | -
Acetyl-CoA:D-glucosamine-1-phosphate N-acetyltransferase | Acetyl-CoA + D-Glucosamine1-phosphate => CoA + H+ + N-Acetyl-D-glucosamine1-phosphate | cytosol | 2.3.1.157, 2.3.1.4 | - | -
UTP:N-acetyl-alpha-D-glucosamine-1-phosphate uridylyltransferase | UTP + N-Acetyl-D-glucosamine1-phosphate <=> PPi + UDP-N-acetylglucosamine | cytosol | 2.7.7.23 | - | -
UDP-N-acetyl-D-glucosamine 2-epimerase | UDP-N-acetylglucosamine <=> UDP-N-acetyl-D-mannosamine | cytosol | 5.1.3.14 | - | -
rxn01953 | H2O + UDP-N-acetyl-D-mannosamine => UDP + N-Acetyl-D-mannosamine | cytosol | 3.1.4.-, 5.1.3.14 | - | -
N-Acetylneuraminate pyruvate-lyase (pyruvate-phosphorylating) | H2O + Phosphoenolpyruvate + N-Acetyl-D-mannosamine => Phosphate + H+ + Neu5Ac | cytosol | 2.5.1.56, 4.1.3.19 | - | -
UDP-N-acetyl-D-mannosamine:NAD+ 1-oxidoreductase | H2O + 2 NAD + UDP-N-acetyl-D-mannosamine => 2 NADH + 3 H+ + UDP-N-acetyl-D-mannosaminouronate | cytosol | 1.1.1.- | - | -
Phosphoenolpyruvate:UDP-N-acetyl-D-glucosamine | UDP-N-acetylglucosamine + Phosphoenolpyruvate <=> Phosphate + H+ + UDP-N-acetylglucosamine enolpyruvate | cytosol | 2.5.1.7 | - | -
UDP-N-acetylmuramate:NADP+ oxidoreductase | NADH + H+ + UDP-N-acetylglucosamine enolpyruvate => NAD + UDP-MurNAc | cytosol | 1.1.1.158 | - | -
UDP-N-acetylmuramate:NADP+ oxidoreductase | NADPH + H+ + UDP-N-acetylglucosamine enolpyruvate => NADP + UDP-MurNAc | cytosol | 1.1.1.158 | - | -
rxn07474 | 2-Oxoglutarate + UDP-L-Ara4N => L-Glutamate + UDP-L-Ara4O | cytosol | 2.6.1.- | - | -

Subsystem: Amino sugar and nucleotide sugar metabolism